EMBL GEMs Streptococcus gordonii str Challis substr CH1: Nucleotide Metabolism
Organism: Streptococcus gordonii str Challis substr CH1
3 reactions and 3 genes.
The model file names no subsystems; reactions are grouped by the subsystem or pathway that their identifiers have in BiGG, VMH, KEGG or MetaCyc, so a group may be only a fragment of its pathway.

reaction | equation | compartment | EC | gene rule | PMID
ADK2: Adenylate kinase (Inorganic triphosphate) | AMP + Inorganic triphosphate <-> ADP + Diphosphate | cytosol | 2.7.4.3 | WP_012130961.1 | -
CTPS1: CTP synthase  NH3 | ATP + Ammonium + UTP -> ADP + CTP + 2 H+ + Phosphate | cytosol | 6.3.4.2 | WP_012130785.1 | -
MCSNAH: 5-Methylcytosine aminohydrolase | H+ + H2O + 5-Methylcytosine <-> Ammonium + Thymine | cytosol | 3.5.4.1 | WP_041789470.1 | -